Pathway: Metabolic pathways - Thalassotalea sp. LPB0316 (part 5 of 7)
KEGG pathway thab01100
Organism: Thalassotalea sp. LPB0316 (Prokaryotes > Bacteria > other Gammaproteobacteria > Thalassotalea)
Derived from the reference map by orthology, which does not show that the pathway is active here.

## Further reactions
  2-Oxoglutarate <=> L-Glutamate. L-Glutamate + NADP+ + H2O <=> 2-Oxoglutarate + Ammonia + NADPH + H+ (R00248, EC 1.4.1.13). Catalysed by glutamate synthase (NADPH) large chain: gltB (LP316_01685); glutamate synthase (NADPH) small chain: LP316_01690.
  D-Erythrose 4-phosphate + Glycerone phosphate <=> Sedoheptulose 1,7-bisphosphate. Sedoheptulose 1,7-bisphosphate <=> Glycerone phosphate + D-Erythrose 4-phosphate (R01829, EC 4.1.2.13). Catalysed by fructose-bisphosphate aldolase, class II: fbaA, LP316_13810.
  L-Methionine <=> S-Adenosyl-L-methionine. Orthophosphate + Diphosphate + S-Adenosyl-L-methionine <=> ATP + L-Methionine + H2O (R00177, EC 2.5.1.6). Catalysed by S-adenosylmethionine synthetase: LP316_15545.
  5'-Methylthioadenosine <=> 5-Methylthio-D-ribose. 5'-Methylthioadenosine + H2O <=> Adenine + 5-Methylthio-D-ribose (R01401, EC 3.2.2.9). Catalysed by adenosylhomocysteine nucleosidase: mtnN (LP316_01750).
  5'-Methylthioadenosine <=> S-Methyl-5-thio-D-ribose 1-phosphate. 5'-Methylthioadenosine + Orthophosphate <=> Adenine + S-Methyl-5-thio-D-ribose 1-phosphate (R01402, EC 2.4.2.28). Catalysed by purine-nucleoside/S-methyl-5'-thioadenosine phosphorylase / adenosine deaminase: pgeF.
  Uroporphyrinogen III <=> Precorrin 2. 2 S-Adenosyl-L-methionine + Uroporphyrinogen III <=> 2 S-Adenosyl-L-homocysteine + Precorrin 2 (R03194, EC 2.1.1.107). Catalysed by uroporphyrin-III C-methyltransferase: cobA (LP316_14075).
  trans-Anhydromevalonate 5-phosphate <=> Isopentenyl phosphate. trans-Anhydromevalonate 5-phosphate <=> Isopentenyl phosphate + CO2 (R12895, EC 4.1.1.126). Catalysed by flavin prenyltransferase: LP316_01870.
  Phosphoenolpyruvate <=> Pyruvate. ATP + Pyruvate <=> ADP + Phosphoenolpyruvate (R00200, EC 2.7.1.40). Catalysed by pyruvate kinase: pyk (LP316_11080).
  5-Oxopentanoate <=> Glutarate. 5-Oxopentanoate + NAD+ + H2O <=> Glutarate + NADH + H+ (R02401, EC 1.2.1.20). Catalysed by succinate-semialdehyde dehydrogenase / glutarate-semialdehyde dehydrogenase: LP316_06500.
  Glutaryl-CoA <=> Crotonoyl-CoA. Glutaryl-CoA + Electron-transferring flavoprotein <=> Crotonoyl-CoA + Reduced electron-transferring flavoprotein + CO2 (R02488, EC 1.3.8.6). Catalysed by glutaryl-CoA dehydrogenase: LP316_00960.
  (R)-2-Hydroxyglutarate <=> 2-Oxoglutarate (R13036, EC 1.1.-.-). Catalysed by (R)-2-hydroxyglutarate dehydrogenase: LP316_10895.
  Hydrogenobyrinate a,c diamide <=> Cob(II)yrinate a,c diamide. Hydrogenobyrinate a,c diamide + Cobalt ion + ATP + H2O <=> Cob(II)yrinate a,c diamide + Orthophosphate + ADP + H+ (R05227, EC 6.6.1.2). Catalysed by cobaltochelatase CobS: LP316_14525.
  Sulfur-carrier protein <=> Adenylyl-[sulfur-carrier protein]. Sulfur-carrier protein + ATP <=> Adenylyl-[sulfur-carrier protein] + Diphosphate (R07459, EC 2.7.7.73). Catalysed by sulfur carrier protein ThiS adenylyltransferase: LP316_15890.
  Adenylyl-[sulfur-carrier protein] <=> Thiocarboxy-[sulfur-carrier protein]. [Enzyme]-S-sulfanylcysteine + Adenylyl-[sulfur-carrier protein] + Reduced acceptor <=> AMP + Thiocarboxy-[sulfur-carrier protein] + [Enzyme]-cysteine + Acceptor (R07461, EC 2.8.1.4). Catalysed by tRNA uracil 4-sulfurtransferase: thiI (LP316_06165).
  Thiamin monophosphate <=> Thiamin diphosphate. ATP + Thiamin monophosphate <=> ADP + Thiamin diphosphate (R00617, EC 2.7.4.16). Catalysed by thiamine-monophosphate kinase: thiL (LP316_08425).
  Demethylmenaquinol <=> Menaquinol. Demethylmenaquinol + S-Adenosyl-L-methionine <=> Menaquinol + S-Adenosyl-L-homocysteine (R09736, EC 2.1.1.163). Catalysed by demethylmenaquinone methyltransferase / 2-methoxy-6-polyprenyl-1,4-benzoquinol methylase: ubiE.
  Cob(II)yrinate a,c diamide <=> Adenosyl cobyrinate a,c diamide. 2 ATP + 2 Cob(II)yrinate a,c diamide + [Reduced NADPH---hemoprotein reductase] <=> 2 Triphosphate + 2 Adenosyl cobyrinate a,c diamide + [Oxidized NADPH---hemoprotein reductase] (R12184, EC 2.5.1.17). Catalysed by cob(I)alamin adenosyltransferase: cobO (LP316_01055).
  5-Carboxy-2-pentenoyl-CoA <=> (3S)-3-Hydroxyadipyl-CoA. 5-Carboxy-2-pentenoyl-CoA + H2O <=> (3S)-3-Hydroxyadipyl-CoA (R06942, EC 4.2.1.17). Catalysed by 3-hydroxyacyl-CoA dehydrogenase / enoyl-CoA hydratase / 3-hydroxybutyryl-CoA epimerase: fadJ; 3-hydroxyacyl-CoA dehydrogenase / enoyl-CoA hydratase / 3-hydroxybutyryl-CoA epimerase / enoyl-CoA isomerase: fadB.
  (3S)-3-Hydroxyadipyl-CoA <=> 3-Oxoadipyl-CoA. (3S)-3-Hydroxyadipyl-CoA + NAD+ <=> 3-Oxoadipyl-CoA + NADH + H+ (R06941, EC 1.1.1.35). Catalysed by 3-hydroxyacyl-CoA dehydrogenase / enoyl-CoA hydratase / 3-hydroxybutyryl-CoA epimerase: fadJ; 3-hydroxyacyl-CoA dehydrogenase / enoyl-CoA hydratase / 3-hydroxybutyryl-CoA epimerase / enoyl-CoA isomerase: fadB.
  3-Oxoadipyl-CoA <=> Succinyl-CoA. Succinyl-CoA + Acetyl-CoA <=> CoA + 3-Oxoadipyl-CoA (R00829, EC 2.3.1.16). Catalysed by acetyl-CoA acyltransferase: fadA, fadI.
  Coproporphyrin III <=> Fe-coproporphyrin III. Fe-coproporphyrin III + 2 H+ <=> Coproporphyrin III + Fe2+ (R11329, EC 4.99.1.9). Catalysed by protoporphyrin/coproporphyrin ferrochelatase: LP316_00660.
  Oxaloacetate <=> L-Aspartate. L-Aspartate + 2-Oxoglutarate <=> Oxaloacetate + L-Glutamate (R00355, EC 2.6.1.1). Catalysed by aspartate aminotransferase: LP316_02810.
  Pyruvate <=> L-Alanine. L-Alanine + 2-Oxoglutarate <=> Pyruvate + L-Glutamate (R00258, EC 2.6.1.2). Catalysed by alanine-synthesizing transaminase: LP316_09265.
  Anthraniloyl-CoA <=> 2-Methylquinolin-4-ol. Anthraniloyl-CoA + 2 Malonyl-CoA <=> 2-Methylquinolin-4-ol + 3 CO2 + 3 CoA (R12049, EC 2.3.1.-). Catalysed by acyl carrier protein: acpP (LP316_10780).
  Indoleglycerol phosphate <=> Indole. Indoleglycerol phosphate <=> Indole + D-Glyceraldehyde 3-phosphate (R02340, EC 4.2.1.20). Catalysed by tryptophan synthase alpha chain: trpA; tryptophan synthase beta chain: trpB.
  D-4'-Phosphopantothenate <=> (R)-4'-Phosphopantothenoyl-L-cysteine. CTP + D-4'-Phosphopantothenate + L-Cysteine <=> CMP + Diphosphate + (R)-4'-Phosphopantothenoyl-L-cysteine (R04231, EC 6.3.2.5). Catalysed by phosphopantothenoylcysteine decarboxylase / phosphopantothenate---cysteine ligase: coaBC (LP316_03935).
  (R)-4'-Phosphopantothenoyl-L-cysteine <=> Pantetheine 4'-phosphate. (R)-4'-Phosphopantothenoyl-L-cysteine <=> Pantetheine 4'-phosphate + CO2 (R03269, EC 4.1.1.36). Catalysed by phosphopantothenoylcysteine decarboxylase / phosphopantothenate---cysteine ligase: coaBC.
  Pantetheine 4'-phosphate <=> Dephospho-CoA. ATP + Pantetheine 4'-phosphate <=> Diphosphate + Dephospho-CoA (R03035, EC 2.7.7.3). Catalysed by pantetheine-phosphate adenylyltransferase: coaD (LP316_03980).
  Acetate <=> Acetyl-CoA. ATP + Acetate + CoA <=> AMP + Diphosphate + Acetyl-CoA (R00235, EC 6.2.1.1). Catalysed by acetyl-CoA synthetase: acs (LP316_06515), acs (LP316_12455).
  2-Aminomuconate semialdehyde <=> 2-Aminomuconate. 2-Aminomuconate semialdehyde + NAD+ + H2O <=> 2-Aminomuconate + H+ + NADH (R03889, EC 1.2.1.32). Catalysed by aminomuconate-semialdehyde/2-hydroxymuconate-6-semialdehyde dehydrogenase: LP316_08945.
  D-Galactonate <=> 2-Dehydro-3-deoxy-D-galactonate. D-Galactonate <=> 2-Dehydro-3-deoxy-D-galactonate + H2O (R03033, EC 4.2.1.6). Catalysed by galactonate dehydratase: LP316_14795.
  Thiamin monophosphate <=> Thiamine. Thiamin monophosphate + H2O <=> Thiamine + Orthophosphate (R02135, EC 3.1.3.1, 3.1.3.100). Catalysed by alkaline phosphatase: LP316_10900; ribosome biogenesis GTPase / thiamine phosphate phosphatase: rsgA (LP316_04290), rsgA (LP316_14570).
  UDP-N-acetyl-alpha-D-glucosamine <=> UDP-2-acetamido-4-dehydro-2,6-dideoxyglucose. UDP-N-acetyl-alpha-D-glucosamine <=> UDP-2-acetamido-4-dehydro-2,6-dideoxyglucose + H2O (R10266, EC 4.2.1.135). Catalysed by UDP-N-acetylglucosamine 4,6-dehydratase: LP316_04510.
  Amylose <=> Starch (R02110, EC 2.4.1.18). Catalysed by 1,4-alpha-glucan branching enzyme: glgB (LP316_05800).
  Starch <=> Maltodextrin. Starch + n H2O <=> (n+1) Maltodextrin (R11261, EC 3.2.1.68). Catalysed by isoamylase: glgX (LP316_05795).
  L-Threonine <=> 2-Oxobutanoate. L-Threonine <=> 2-Oxobutanoate + Ammonia (R00996, EC 4.3.1.19). Catalysed by threonine dehydratase: ilvA (LP316_02895).
  (Gal)1 (GlcNAc)2 (S)1 <=> (Gal)1 (GlcNAc)1 (S)1. G13074 + H2O <=> G01391 + N-Acetyl-D-glucosamine (R07809, EC 3.2.1.52). Catalysed by hexosaminidase: LP316_14720.
  (Gal)1 (GlcNAc)2 (S)2 <=> (Gal)1 (GlcNAc)1 (S)1. G13073 + H2O <=> G01391 + N-Acetyl-D-glucosamine 6-sulfate (R07810, EC 3.2.1.52). Catalysed by hexosaminidase: LP316_14720.
  S-Adenosyl-L-homocysteine <=> S-Ribosyl-L-homocysteine. S-Adenosyl-L-homocysteine + H2O <=> S-Ribosyl-L-homocysteine + Adenine (R00194, EC 3.2.2.9). Catalysed by adenosylhomocysteine nucleosidase: mtnN.
  L-Tryptophan <=> 7-Chloro-L-tryptophan. L-Tryptophan + FADH2 + Cl- + Oxygen + H+ <=> 7-Chloro-L-tryptophan + FAD + 2 H2O (R09570, EC 1.14.19.9). Catalysed by tryptophan 7-halogenase: LP316_02775, LP316_05615, LP316_09335, LP316_09350.
  Ammonia <=> L-Glutamine. ATP + L-Glutamate + Ammonia <=> ADP + Orthophosphate + L-Glutamine (R00253, EC 6.3.1.2). Catalysed by glutamine synthetase: glnA (LP316_01510).
  (2R)-3-Sulfolactate <=> 3-Sulfopyruvate. (2R)-3-Sulfolactate + NAD+ <=> 3-Sulfopyruvate + NADH + H+ (R07136, EC 1.1.1.37). Catalysed by malate dehydrogenase: mdh.
  3-Oxopropanoate <=> Acetyl-CoA. 3-Oxopropanoate + CoA + NAD+ <=> Acetyl-CoA + CO2 + NADH + H+ (R00705, EC 1.2.1.18, 1.2.1.27). Catalysed by malonate-semialdehyde dehydrogenase (acetylating) / methylmalonate-semialdehyde dehydrogenase: LP316_13540.
  3-Oxopropanoate <=> Acetyl-CoA. 3-Oxopropanoate + CoA + NADP+ <=> Acetyl-CoA + CO2 + NADPH + H+ (R00706, EC 1.2.1.18). Catalysed by malonate-semialdehyde dehydrogenase (acetylating) / methylmalonate-semialdehyde dehydrogenase: LP316_13540.
  O-Phospho-L-homoserine <=> L-Threonine. O-Phospho-L-homoserine + H2O <=> L-Threonine + Orthophosphate (R01466, EC 4.2.3.1). Catalysed by threonine synthase: thrC (LP316_15740).
  Dephospho-CoA <=> CoA. ATP + Dephospho-CoA <=> ADP + CoA (R00130, EC 2.7.1.24). Catalysed by dephospho-CoA kinase: coaE (LP316_00805).
  Reduced FMN <=> FMN. Reduced FMN + NAD+ <=> FMN + NADH + H+ (R05705, EC 1.5.1.41). Catalysed by NAD(P)H-flavin reductase: fre (LP316_03095).
  Acetoacetate <=> (R)-3-Hydroxybutanoate. (R)-3-Hydroxybutanoate + NAD+ <=> Acetoacetate + NADH + H+ (R01361, EC 1.1.1.30). Catalysed by 3-hydroxybutyrate dehydrogenase: LP316_01710.
  L-Serine <=> Pyruvate. L-Serine <=> Pyruvate + Ammonia (R00220, EC 4.3.1.17, 4.3.1.19). Catalysed by L-serine dehydratase: LP316_12735; threonine dehydratase: ilvA.
  8-Amino-7-(carboxyamino)nonanoate <=> Dethiobiotin. 8-Amino-7-(carboxyamino)nonanoate + ATP <=> Dethiobiotin + ADP + Orthophosphate (R12934, EC 6.3.3.3). Catalysed by dethiobiotin synthetase: bioD.
  dTDP-glucose <=> dTDP-4-oxo-6-deoxy-D-glucose. dTDP-glucose <=> dTDP-4-oxo-6-deoxy-D-glucose + H2O (R06513, EC 4.2.1.46). Catalysed by dTDP-glucose 4,6-dehydratase: rfbB (LP316_08575).
  Decaprenol phosphate + UDP-N-acetyl-D-glucosamine <=> GlcNAc-pyrophosphoryldecaprenol. UDP-N-acetyl-D-glucosamine + Decaprenol phosphate <=> UMP + GlcNAc-pyrophosphoryldecaprenol (R12075, EC 2.7.8.35). Catalysed by UDP-GlcNAc:undecaprenyl-phosphate/decaprenyl-phosphate GlcNAc-1-phosphate transferase: wecA (LP316_08470).
  1D-myo-Inositol 3-phosphate <=> myo-Inositol. 1D-myo-Inositol 3-phosphate + H2O <=> myo-Inositol + Orthophosphate (R01187, EC 3.1.3.25). Catalysed by myo-inositol-1(or 4)-monophosphatase: suhB (LP316_14040).
  (S)-Malate <=> Pyruvate + CO2. (S)-Malate + NADP+ <=> Pyruvate + CO2 + NADPH + H+ (R00216, EC 1.1.1.40). Catalysed by malate dehydrogenase (oxaloacetate-decarboxylating)(NADP+): LP316_04370.
  UDP-alpha-D-galactose <=> UDP-glucose. UDP-glucose <=> UDP-alpha-D-galactose (R00291, EC 5.1.3.2). Catalysed by UDP-glucose 4-epimerase: galE (LP316_08620).
  sn-Glycerol 3-phosphate <=> 1-Acyl-sn-glycerol 3-phosphate. sn-Glycerol 3-phosphate + Acyl-CoA <=> 1-Acyl-sn-glycerol 3-phosphate + CoA (R00851, EC 2.3.1.15). Catalysed by glycerol-3-phosphate O-acyltransferase: plsB (LP316_04055).
  1-Acyl-sn-glycerol 3-phosphate <=> Phosphatidate. Phosphatidate + CoA <=> 1-Acyl-sn-glycerol 3-phosphate + Acyl-CoA (R02241, EC 2.3.1.51). Catalysed by 1-acyl-sn-glycerol-3-phosphate acyltransferase: LP316_05740.
  (S)-1-Pyrroline-5-carboxylate <=> L-Proline. L-Proline + NAD+ <=> (S)-1-Pyrroline-5-carboxylate + NADH + H+ (R01248, EC 1.5.1.2). Catalysed by pyrroline-5-carboxylate reductase: LP316_15620.
  Prephenate <=> 3-(4-Hydroxyphenyl)pyruvate. Prephenate + NAD+ <=> 3-(4-Hydroxyphenyl)pyruvate + CO2 + NADH + H+ (R01728, EC 1.3.1.12). Catalysed by chorismate mutase / prephenate dehydrogenase: tyrA.
  Succinate semialdehyde <=> Succinate. Succinate semialdehyde + NAD+ + H2O <=> Succinate + NADH + H+ (R00713, EC 1.2.1.16). Catalysed by succinate-semialdehyde dehydrogenase / glutarate-semialdehyde dehydrogenase: LP316_06500.
  Succinate semialdehyde <=> Succinate. Succinate semialdehyde + NADP+ + H2O <=> Succinate + NADPH + H+ (R00714, EC 1.2.1.16, 1.2.1.79). Catalysed by succinate-semialdehyde dehydrogenase / glutarate-semialdehyde dehydrogenase: LP316_06500.
  L-Arogenate <=> L-Phenylalanine. L-Arogenate <=> L-Phenylalanine + H2O + CO2 (R00691, EC 4.2.1.51). Catalysed by chorismate mutase / prephenate dehydratase: pheA.
  Hexadecanoic acid <=> Palmitoyl-CoA. ATP + Hexadecanoic acid + CoA <=> AMP + Palmitoyl-CoA + Diphosphate (R01280, EC 6.2.1.3). Catalysed by long-chain-fatty-acid---CoA ligase: fadD (LP316_00375), LP316_03255, fadD (LP316_09795).
  D-Ribose 5-phosphate <=> 5-Phospho-alpha-D-ribose 1-diphosphate. ATP + D-Ribose 5-phosphate <=> AMP + 5-Phospho-alpha-D-ribose 1-diphosphate (R01049, EC 2.7.6.1). Catalysed by ribose-phosphate pyrophosphokinase: LP316_09110.
  2-Oxoadipate <=> Glutaryl-CoA. 2-Oxoadipate + CoA + NAD+ <=> Glutaryl-CoA + CO2 + NADH + H+ (R01933, EC 1.2.1.-). Catalysed by dihydrolipoyl dehydrogenase: lpdA; 2-oxoglutarate dehydrogenase E2 component (dihydrolipoamide succinyltransferase): odhB.
  Malonyl-[acyl-carrier protein] + Hexadecanoyl-[acp] <=> 3-Oxostearoyl-[acp]. Hexadecanoyl-[acp] + Malonyl-[acyl-carrier protein] <=> 3-Oxostearoyl-[acp] + Acyl-carrier protein + CO2 (R07762, EC 2.3.1.179, 2.3.1.41). Catalysed by 3-oxoacyl-[acyl-carrier-protein] synthase I: fabB; 3-oxoacyl-[acyl-carrier-protein] synthase II: fabF.
  3-Oxostearoyl-[acp] <=> (3R)-3-Hydroxyoctadecanoyl-[acyl-carrier protein]. 3-Oxostearoyl-[acp] + NADPH + H+ <=> (3R)-3-Hydroxyoctadecanoyl-[acyl-carrier protein] + NADP+ (R07763, EC 1.1.1.100). Catalysed by 3-oxoacyl-[acyl-carrier protein] reductase: LP316_10255, fabG.
  (3R)-3-Hydroxyoctadecanoyl-[acyl-carrier protein] <=> (2E)-Octadecenoyl-[acp]. (3R)-3-Hydroxyoctadecanoyl-[acyl-carrier protein] <=> (2E)-Octadecenoyl-[acp] + H2O (R07764, EC 2.3.1.-, 4.2.1.-). Catalysed by 3-hydroxyacyl-[acyl-carrier-protein] dehydratase: fabZ.
  Retinol <=> Retinal. Retinol + NAD+ <=> Retinal + NADH + H+ (R02124, EC 1.1.1.1). Catalysed by S-(hydroxymethyl)glutathione dehydrogenase / alcohol dehydrogenase: LP316_11815.
  CoA <=> Acyl-carrier protein. CoA + Apo-[acyl-carrier protein] <=> Adenosine 3',5'-bisphosphate + Acyl-carrier protein (R01625, EC 2.7.8.7). Catalysed by holo-[acyl-carrier protein] synthase: LP316_14980.
  Pantetheine 4'-phosphate <=> Dephospho-CoA. Dephospho-CoA + H2O <=> Pantetheine 4'-phosphate + AMP (R03036, EC 3.6.1.9). Catalysed by nucleoside triphosphate diphosphatase: mazG (LP316_14925).
  Acetoacetyl-CoA <=> Acetoacetate. Succinyl-CoA + Acetoacetate <=> Succinate + Acetoacetyl-CoA (R00410, EC 2.8.3.5). Catalysed by 3-oxoacid CoA-transferase subunit A: LP316_10195; 3-oxoacid CoA-transferase subunit B: LP316_10190.
  (S)-3-Hydroxybutanoyl-CoA <=> (R)-3-Hydroxybutanoyl-CoA (R03276, EC 5.1.2.3). Catalysed by 3-hydroxyacyl-CoA dehydrogenase / enoyl-CoA hydratase / 3-hydroxybutyryl-CoA epimerase: fadJ; 3-hydroxyacyl-CoA dehydrogenase / enoyl-CoA hydratase / 3-hydroxybutyryl-CoA epimerase / enoyl-CoA isomerase: fadB.
  Propanoyl-CoA <=> Propanoyl phosphate. Propanoyl-CoA + Orthophosphate <=> Propanoyl phosphate + CoA (R00921, EC 2.3.1.8). Catalysed by phosphate acetyltransferase: pta.
  Propanoyl-CoA <=> 2-Methylacetoacetyl-CoA. Propanoyl-CoA + Acetyl-CoA <=> CoA + 2-Methylacetoacetyl-CoA (R00927, EC 2.3.1.16). Catalysed by acetyl-CoA acyltransferase: fadA, fadI.
  Propanoyl-CoA <=> Enzyme N6-(S-propyldihydrolipoyl)lysine. Propanoyl-CoA + Enzyme N6-(dihydrolipoyl)lysine <=> CoA + Enzyme N6-(S-propyldihydrolipoyl)lysine (R10998, EC 2.3.1.168). Catalysed by 2-oxoisovalerate dehydrogenase E2 component (dihydrolipoyl transacylase): LP316_08170.
  2,5-Dichloro-4-oxohex-2-enedioate <=> 2,5-Dichloro-carboxymethylenebut-2-en-4-olide. 2,5-Dichloro-carboxymethylenebut-2-en-4-olide + H2O <=> 2,5-Dichloro-4-oxohex-2-enedioate (R06835, EC 3.1.1.45). Catalysed by carboxymethylenebutenolidase: LP316_11565.
  L-Glutamate <=> L-Glutamine. L-Glutamine + H2O <=> L-Glutamate + Ammonia (R00256, EC 6.3.5.5). Catalysed by carbamoyl-phosphate synthase large subunit: carB; carbamoyl-phosphate synthase small subunit: carA.
  L-Glutamate <=> D-Glutamate (R00260, EC 5.1.1.3). Catalysed by glutamate racemase: murI (LP316_15535).
  2-Oxoglutarate <=> L-Glutamate. 2 L-Glutamate + NADP+ <=> L-Glutamine + 2-Oxoglutarate + NADPH + H+ (R00114, EC 1.4.1.13). Catalysed by glutamate synthase (NADPH) large chain: gltB; glutamate synthase (NADPH) small chain: LP316_01690.
  L-Glutamate <=> (S)-1-Pyrroline-5-carboxylate. (S)-1-Pyrroline-5-carboxylate + NAD+ + 2 H2O <=> L-Glutamate + NADH + H+ (R00707, EC 1.2.1.88). Catalysed by RHH-type transcriptional regulator, proline utilization regulon repressor / proline dehydrogenase / delta 1-pyrroline-5-carboxylate dehydrogenase: putA.
  2-Oxoglutarate <=> L-Glutamate. L-Glutamate + NAD+ + H2O <=> 2-Oxoglutarate + Ammonia + NADH + H+ (R00243, EC 1.4.1.2). Catalysed by glutamate dehydrogenase: LP316_11825.
  (4R)-4-Hydroxy-2-oxoglutarate <=> L-erythro-4-Hydroxyglutamate. L-erythro-4-Hydroxyglutamate + 2-Oxoglutarate <=> (4R)-4-Hydroxy-2-oxoglutarate + L-Glutamate (R05052, EC 2.6.1.1). Catalysed by aspartate aminotransferase: LP316_02810.
  L-erythro-4-Hydroxyglutamate <=> L-1-Pyrroline-3-hydroxy-5-carboxylate. L-1-Pyrroline-3-hydroxy-5-carboxylate + NAD+ + 2 H2O <=> L-erythro-4-Hydroxyglutamate + NADH + H+ (R04444, EC 1.2.1.88). Catalysed by RHH-type transcriptional regulator, proline utilization regulon repressor / proline dehydrogenase / delta 1-pyrroline-5-carboxylate dehydrogenase: putA.
  L-erythro-4-Hydroxyglutamate <=> L-1-Pyrroline-3-hydroxy-5-carboxylate. L-1-Pyrroline-3-hydroxy-5-carboxylate + NADP+ + 2 H2O <=> L-erythro-4-Hydroxyglutamate + NADPH + H+ (R04445, EC 1.2.1.88). Catalysed by RHH-type transcriptional regulator, proline utilization regulon repressor / proline dehydrogenase / delta 1-pyrroline-5-carboxylate dehydrogenase: putA.
  L-erythro-4-Hydroxyglutamate <=> L-4-Hydroxyglutamate semialdehyde. L-erythro-4-Hydroxyglutamate + NADH + H+ <=> L-4-Hydroxyglutamate semialdehyde + NAD+ + H2O (R05051, EC 1.2.1.88). Catalysed by RHH-type transcriptional regulator, proline utilization regulon repressor / proline dehydrogenase / delta 1-pyrroline-5-carboxylate dehydrogenase: putA.
  L-Serine + Glyoxylate <=> Glycine + Hydroxypyruvate. L-Serine + Pyruvate <=> Hydroxypyruvate + L-Alanine (R00585, EC 2.6.1.51). Catalysed by alanine-glyoxylate transaminase / serine-glyoxylate transaminase / serine-pyruvate transaminase: LP316_07880.
  Glycine <=> L-2-Amino-3-oxobutanoic acid. Acetyl-CoA + Glycine <=> CoA + L-2-Amino-3-oxobutanoic acid (R00371, EC 2.3.1.29). Catalysed by glycine C-acetyltransferase: LP316_04010.
  L-Threonine <=> L-2-Amino-3-oxobutanoic acid. L-Threonine + NAD+ <=> L-2-Amino-3-oxobutanoic acid + NADH + H+ (R01465, EC 1.1.1.103). Catalysed by threonine 3-dehydrogenase: tdh (LP316_04015).
  Acetate <=> Acetyl adenylate. ATP + Acetate <=> Diphosphate + Acetyl adenylate (R00316, EC 6.2.1.1). Catalysed by acetyl-CoA synthetase: acs.
  Acetyl adenylate <=> Acetyl-CoA. Acetyl adenylate + CoA <=> AMP + Acetyl-CoA (R00236, EC 6.2.1.1). Catalysed by acetyl-CoA synthetase: acs.
  Acetyl phosphate <=> Acetate. Acetyl phosphate + H2O <=> Acetate + Orthophosphate (R00317, EC 3.6.1.7). Catalysed by acylphosphatase: LP316_11555.
  Pyruvate <=> Acetyl-CoA. Pyruvate + CoA + NAD+ <=> Acetyl-CoA + CO2 + NADH + H+ (R00209, EC 1.2.1.104). Catalysed by pyruvate dehydrogenase E1 component: aceE (LP316_00755); dihydrolipoyl dehydrogenase: lpdA; pyruvate dehydrogenase E2 component (dihydrolipoyllysine-residue acetyltransferase): aceF (LP316_00750).
  Pyruvate <=> (R)-Lactate. (R)-Lactate + NAD+ <=> Pyruvate + NADH + H+ (R00704, EC 1.1.1.28). Catalysed by D-lactate dehydrogenase: LP316_03890.
  Pyruvate <=> L-Cysteine. L-Cysteine + H2O <=> Hydrogen sulfide + Pyruvate + Ammonia (R00782, EC 4.4.1.13). Catalysed by cysteine-S-conjugate beta-lyase: LP316_11265.
  L-Cystine <=> Thiocysteine. L-Cystine + H2O <=> Pyruvate + Ammonia + Thiocysteine (R02408, EC 4.4.1.13). Catalysed by cysteine-S-conjugate beta-lyase: LP316_11265.
  L-Cysteate <=> 3-Sulfopyruvate. L-Cysteate + 2-Oxoglutarate <=> 3-Sulfopyruvate + L-Glutamate (R02433, EC 2.6.1.1). Catalysed by aspartate aminotransferase: LP316_02810.
  D-Alanine <=> D-Alanyl-D-alanine. ATP + 2 D-Alanine <=> ADP + Orthophosphate + D-Alanyl-D-alanine (R01150, EC 6.3.2.4). Catalysed by D-alanine-D-alanine ligase: LP316_00860.
  D-Cysteine <=> Pyruvate. D-Cysteine + H2O <=> Hydrogen sulfide + Ammonia + Pyruvate (R01874, EC 4.4.1.15). Catalysed by D-cysteine desulfhydrase: LP316_05415.
  3-Sulfinylpyruvate <=> 3-Sulfino-L-alanine. 3-Sulfino-L-alanine + 2-Oxoglutarate <=> 3-Sulfinylpyruvate + L-Glutamate (R02619, EC 2.6.1.1). Catalysed by aspartate aminotransferase: LP316_02810.
  L-Cysteine + [Enzyme]-cysteine <=> [Enzyme]-S-sulfanylcysteine. [Enzyme]-cysteine + L-Cysteine <=> [Enzyme]-S-sulfanylcysteine + L-Alanine (R07460, EC 2.8.1.7). Catalysed by cysteine desulfurase: LP316_14020.
  Mercaptopyruvate <=> L-Cysteine. L-Cysteine + 2-Oxoglutarate <=> Mercaptopyruvate + Glutamate (R00896, EC 2.6.1.1). Catalysed by aspartate aminotransferase: LP316_02810.
  Methylglyoxal <=> Hydroxyacetone. Methylglyoxal + NADPH + H+ <=> Hydroxyacetone + NADP+ (R02528, EC 1.1.1.-). Catalysed by NADP-dependent alcohol dehydrogenase: LP316_13625.
  Phosphoenolpyruvate <=> Pyruvate. Nucleoside triphosphate + Pyruvate <=> NDP + Phosphoenolpyruvate (R02320, EC 2.7.1.40). Catalysed by pyruvate kinase: pyk.
  Oxaloacetate <=> L-Aspartate. L-Aspartate + H2O + Oxygen <=> Oxaloacetate + Ammonia + Hydrogen peroxide (R00357, EC 1.4.3.16). Catalysed by L-aspartate oxidase: nadB.
  Oxaloacetate <=> Pyruvate. Oxaloacetate + 2 Sodium cation <=> Pyruvate + CO2 + 2 Sodium cation (R12212, EC 7.2.4.2). Catalysed by oxaloacetate decarboxylase (Na+ extruding) subunit alpha: oadA (LP316_15065); carboxybiotin decarboxylase: LP316_15060.
  Glyoxylate <=> Glycolate. Glycolate + NAD+ <=> Glyoxylate + NADH + H+ (R00717, EC 1.1.1.29). Catalysed by glycerate dehydrogenase: LP316_15725.
  2-Oxoglutarate <=> Succinyl-CoA. 2-Oxoglutarate + CoA + NAD+ <=> Succinyl-CoA + CO2 + NADH + H+ (R08549, EC 1.2.1.105). Catalysed by 2-oxoglutarate dehydrogenase E1 component: LP316_08025; dihydrolipoyl dehydrogenase: lpdA; 2-oxoglutarate dehydrogenase E2 component (dihydrolipoamide succinyltransferase): odhB.
  2-Methylpropanoyl-CoA <=> 2-Methylprop-2-enoyl-CoA. 2-Methylpropanoyl-CoA + Acceptor <=> 2-Methylprop-2-enoyl-CoA + Reduced acceptor (R02661, EC 1.3.8.7). Catalysed by acyl-CoA dehydrogenase: LP316_00405.
  2-Methylprop-2-enoyl-CoA <=> (S)-3-Hydroxyisobutyryl-CoA. 2-Methylprop-2-enoyl-CoA + H2O <=> (S)-3-Hydroxyisobutyryl-CoA (R04224, EC 4.2.1.17). Catalysed by 3-hydroxyacyl-CoA dehydrogenase / enoyl-CoA hydratase / 3-hydroxybutyryl-CoA epimerase: fadJ; 3-hydroxyacyl-CoA dehydrogenase / enoyl-CoA hydratase / 3-hydroxybutyryl-CoA epimerase / enoyl-CoA isomerase: fadB.
  (S)-3-Hydroxyisobutyrate <=> (S)-Methylmalonate semialdehyde. (S)-3-Hydroxyisobutyrate + NAD+ <=> (S)-Methylmalonate semialdehyde + NADH + H+ (R05066, EC 1.1.1.31). Catalysed by 3-hydroxyisobutyrate dehydrogenase: mmsB (LP316_10250).
  (S)-Methylmalonate semialdehyde <=> Propanoyl-CoA. (S)-Methylmalonate semialdehyde + CoA + NAD+ <=> Propanoyl-CoA + CO2 + NADH + H+ (R00935, EC 1.2.1.27). Catalysed by malonate-semialdehyde dehydrogenase (acetylating) / methylmalonate-semialdehyde dehydrogenase: LP316_13540.
  2-Methylpropanoyl-CoA <=> [Dihydrolipoyllysine-residue (2-methylpropanoyl)transferase] S-(2-methylpropanoyl)dihydrolipoyllysine. 2-Methylpropanoyl-CoA + Enzyme N6-(dihydrolipoyl)lysine <=> CoA + [Dihydrolipoyllysine-residue (2-methylpropanoyl)transferase] S-(2-methylpropanoyl)dihydrolipoyllysine (R02662, EC 2.3.1.168). Catalysed by 2-oxoisovalerate dehydrogenase E2 component (dihydrolipoyl transacylase): LP316_08170.
  (9Z,12Z,15Z)-Octadecatrienoic acid <=> Phosphatidylcholine. Phosphatidylcholine + H2O <=> 1-Acyl-sn-glycero-3-phosphocholine + (9Z,12Z,15Z)-Octadecatrienoic acid (R07859, EC 3.1.1.4). Catalysed by phospholipase A1/A2: LP316_05240.
  (9Z,12Z,15Z)-Octadecatrienoic acid <=> Phosphatidylcholine. Phosphatidylcholine + H2O <=> 2-Acyl-sn-glycero-3-phosphocholine + (9Z,12Z,15Z)-Octadecatrienoic acid (R07860, EC 3.1.1.32). Catalysed by phospholipase A1/A2: LP316_05240.
  Phenylpyruvate <=> 2-Hydroxyphenylacetate. Phenylpyruvate + Oxygen <=> 2-Hydroxyphenylacetate + CO2 (R01372, EC 1.13.11.27). Catalysed by 4-hydroxyphenylpyruvate dioxygenase: hppD.
  L-Phenylalanine <=> 2-Phenylacetamide. L-Phenylalanine + Oxygen <=> 2-Phenylacetamide + CO2 (R00698, EC 1.11.1.21). Catalysed by catalase-peroxidase: katG (LP316_05235), katG (LP316_07890).
  L-Phenylalanine <=> L-Tyrosine. Tetrahydrobiopterin + L-Phenylalanine + Oxygen <=> Dihydrobiopterin + L-Tyrosine + H2O (R01795, EC 1.14.16.1). Catalysed by phenylalanine-4-hydroxylase: LP316_07615.
  Mandelonitrile <=> Prunasin. Prunasin + H2O <=> Mandelonitrile + D-Glucose (R02558, EC 3.2.1.21). Catalysed by beta-glucosidase: LP316_09320; beta-glucosidase: LP316_09310.
  Prunasin <=> Amygdalin. Prunasin + D-Glucose <=> Amygdalin + H2O (R02985, EC 3.2.1.21). Catalysed by beta-glucosidase: LP316_09320; beta-glucosidase: LP316_09310.
  Quercetin <=> Isoquercitrin. Isoquercitrin + H2O <=> Quercetin + beta-D-Glucose (R13065, EC 3.2.1.21). Catalysed by beta-glucosidase: LP316_09320; beta-glucosidase: LP316_09310.
  4-Coumaryl alcohol <=> p-Hydroxyphenyl lignin (R04007, EC 1.11.1.21). Catalysed by catalase-peroxidase: katG.
  Coniferyl alcohol <=> Guaiacyl lignin (R02596, EC 1.11.1.21). Catalysed by catalase-peroxidase: katG.
  Sinapyl alcohol <=> Syringyl lignin (R03919, EC 1.11.1.21). Catalysed by catalase-peroxidase: katG.
  Itaconate <=> Itaconyl-CoA. ATP + Itaconate + CoA <=> ADP + Orthophosphate + Itaconyl-CoA (R02404, EC 6.2.1.5). Catalysed by succinyl-CoA synthetase alpha subunit: sucD; succinyl-CoA synthetase beta subunit: sucC.
  2-Aminomuconate <=> gamma-Oxalocrotonate. 2-Aminomuconate + H2O <=> gamma-Oxalocrotonate + Ammonia (R03887, EC 3.5.99.5). Catalysed by 2-aminomuconate deaminase: LP316_08940.
  Glycerone phosphate <=> Methylglyoxal. Glycerone phosphate <=> Methylglyoxal + Orthophosphate (R01016, EC 4.2.3.3). Catalysed by methylglyoxal synthase: LP316_10365.
  GTP <=> GMP. GTP + H2O <=> GMP + Diphosphate (R00426, EC 3.6.1.9). Catalysed by nucleoside triphosphate diphosphatase: mazG.
